NL_bin_36_pep (JianfengLiu1/Biohydrogen_GEMs_iMeta): genome-scale metabolic model of an organism or community that the file does not name
File NL_bin_36_pep.xml in the GitHub repository JianfengLiu1/Biohydrogen_GEMs_iMeta.

The model has 953 reactions, 673 metabolites and 324 genes. Metabolites by compartment: cytosol 507, extracellular space 123, periplasm 43.
The model file names no subsystems; reactions are grouped by the subsystem or pathway that their identifiers have in BiGG, VMH, KEGG or MetaCyc, so a group may be only a fragment of its pathway.

Subsystems (reactions, genes):
- Exchange and demand reactions: 124, 0
- Nucleotide Salvage Pathway: 71, 36
- Transport: 63, 37
- Cofactor and Prosthetic Group Biosynthesis: 51, 15
- Membrane Lipid Metabolism: 31, 6
- Alternate Carbon Metabolism: 25, 24
- Cell Envelope Biosynthesis: 25, 16
- Purine and Pyrimidine Biosynthesis: 24, 21
- Arginine and proline metabolism: 22, 22
- Transport, extracellular: 22, 11
- Transport, Inner Membrane: 20, 12
- Histidine metabolism: 18, 16
- Tyrosine, Tryptophan, and Phenylalanine Metabolism: 18, 13
- Pyrimidine metabolism: 18, 4
- Butanoate metabolism: 16, 8
- Valine, leucine, and isoleucine metabolism: 16, 13
- Glycolysis / Gluconeogenesis: 16, 14
- Threonine and Lysine Metabolism: 15, 13
- Nucleotide Metabolism: 14, 5
- Transport, Outer Membrane Porin: 14, 0
- Inorganic Ion Transport and Metabolism: 13, 6
- Reactions with no subsystem: 12, 6
- Pentose phosphate pathway: 12, 10
- Cofactor and Prosthetic Group Metabolism: 11, 4
- ATP-driven transport: 10, 4
- Glycerophospholipid metabolism: 10, 2
- Folate Metabolism: 10, 6
- Methionine Metabolism: 9, 5
- Transport, Outer Membrane: 9, 0
- Pyruvate metabolism: 8, 7
- Amino Acid Metabolism: 8, 5
- Glycine and Serine Metabolism: 8, 4
- Metabolite Repair: 8, 1
- Murein Recycling: 7, 2
- Cysteine Metabolism: 7, 3
- Oxidative Phosphorylation: 7, 5
- Nitrogen metabolism: 6, 3
- Purine metabolism: 6, 3
- Aromatic Compound degradation: 6, 1
- Pyrimidine catabolism: 6, 4
- Glutamate metabolism: 6, 8
- Amino acids and related molecules: 5, 5
- Fructose and mannose metabolism: 5, 2
- Central Metabolism: 4, 2
- D-Arginine and D-ornithine metabolism: 4, 5
- Carbohydrate Metabolism: 4, 2
- Lysine biosynthesis: 4, 3
- Alanine and Aspartate Metabolism: 4, 4
- Glycine, serine and threonine metabolism: 4, 3
- Transport of unknown mechanism: 4, 0
- Citric Acid Cycle: 4, 4
- Valine, leucine and isoleucine degradation: 4, 3
- Fatty acid activation: 4, 2
- Anaplerotic Reactions: 4, 2
- Fatty Acid Degradation: 3, 3
- Lipids: 3, 3
- Phenylalanine, tyrosine and tryptophan biosynthesis: 3, 2
- Galactose metabolism: 3, 2
- Energy Metabolism: 3, 3
- Terpenoid backbone biosynthesis: 3, 2
- Glutathione metabolism: 3, 1
- Fatty acid synthesis: 3, 3
- Murein Biosynthesis: 3, 3
- NAD Metabolism: 3, 2
- Folate biosynthesis: 3, 0
- Alanine, aspartate and glutamate metabolism: 2, 1
- Iron uptake and metabolism: 2, 0
- Fatty Acid Metabolism: 2, 1
- Amino acid metabolism: Valine, Leucine and Isoleucine biosynthesis: 2, 1
- Oxidoreduction of electron transfer metabolites: 2, 4
- Nicotinate and nicotinamide metabolism: 2, 1
- Biomass and maintenance functions: 2, 1
- Vitamin B6 metabolism: 2, 0
- Nucleotides and nucleic acids: 2, 1
- Vitamins and Cofactor Biosynthesis: 2, 0
- Urea cycle and metabolism of amino groups: 1, 0
- Propanoate metabolism: 1, 1
- Nucleotides: 1, 1
- IMP Biosynthesis: 1, 1
- Glycerolipid metabolism: 1, 1
- ARG transport: 1, 1
- Alternate Carbon and Nitrogen source, Amines and Polyamines Metabolism: 1, 1
- Lysine degradation: 1, 2
- ROS Detoxification: 1, 1
- Other Amino Acid Metabolism: 1, 1
- Other function: 1, 1
- One carbon pool by folate: 1, 1
- Cholesterol metabolism: 1, 1
- Energy Production and Conversion: 1, 1
- Photorespiration/Glyoxylate Degredation: 1, 1
- Nitrite metabolism: 1, 1
- Glyoxylate and dicarboxylate metabolism: 1, 1
- Teichoic acid biosynthesis: 1, 0
- Citrate cycle (TCA cycle): 1, 1
- Polyprenyl Metabolism: 1, 0
- Fatty acid elongation: 1, 3
- Photosynthesis: 1, 1
- Cofactor and Prosthetic Group Biosynthesis, Terpenoid backbone biosynthesis: 1, 1
- Cysteine and methionine metabolism: 1, 1
- Other: 1, 0
- Ubiquinone and other terpenoid-quinone biosynthesis: 1, 0
- TCA cycle: 1, 1
- Starch and sucrose metabolism: 1, 1
- Carbohydrates and related molecules: 1, 1
- Sulfur Cysteine and methionine metabolism: 1, 0
- Sulfur metabolism: 1, 0
- Aminosugar metabolism: 1, 1
- Cell Wall/Membrane/Envelope Metabolism: 1, 1
- Heavy Metal Tolerance: 1, 0
- Secondary transporters: 1, 1
- Channel-type facilitator: 1, 2
- Methane metabolism: 1, 0
- CoA Biosynthesis: 1, 0
- Wood Ljungadhl Pathway: 1, 0
- Cofactor and Prosthetic Group Biosynthesis, Pantothenate and CoA Biosynthesis: 1, 0
- Riboflavin metabolism: 1, 0
- Lipid Metabolism: 1, 0
- Cofactor and Prosthetic Group Biosynthesis, Thiamine Metabolism: 1, 0
- Intracellular demand: 1, 0

Biomass reaction Biomass reaction: 0.000223 10-Formyltetrahydrofolate + 0.513689 L-Alanine + 0.000223 S-Adenosyl-L-methionine + 0.295792 L-Arginine + 0.241055 L-Asparagine + 0.241055 L-Aspartate + 54.1248 ATP + 0.005205 Calcium + 0.005205 Chloride + 0.000576 Coenzyme A + 0.0001 Co2+ + 0.133508 CTP + 0.000709 Copper + 0.09158 L-Cysteine + 0.026166 DATP + 0.027017 DCTP + 0.027017 DGTP + 0.026166 DTTP + 0.000223 Flavin adenine dinucleotide oxidized + 0.006715 Fe2+ + 0.007808 Iron (Fe3+) + 0.26316 L-Glutamine + 0.26316 L-Glutamate + 0.612638 Glycine + 0.215096 GTP + 48.6015 H2O + 0.094738 L-Histidine + 0.290529 L-Isoleucine + 0.195193 Potassium + 0.450531 L-Leucine + 0.343161 L-Lysine + 0.153686 L-Methionine + 0.008675 Magnesium + 0.000223 5,10-Methylenetetrahydrofolate + 0.000691 Manganese + 0.0001 Menaquinol 8 + 0.001831 Nicotinamide adenine dinucleotide + 0.000447 Nicotinamide adenine dinucleotide phosphate + 0.185265 L-Phenylalanine + 0.221055 L-Proline + 0.000223 Pyridoxal 5'-phosphate + 0.000223 Riboflavin C17H20N4O6 + 0.215792 L-Serine + 0.004338 Sulfate + 0.000223 5,6,7,8-Tetrahydrofolate + 0.000223 Thiamine diphosphate + 0.253687 L-Threonine + 0.056843 L-Tryptophan + 0.137896 L-Tyrosine + 0.1 Undecaprenyl-diphospho-N-acetylmuramoyl-(N-acetylglucosamine)-L-ala-D-glu-meso-2,6-diaminopimeloyl-D-ala-D-ala + 0.144104 UTP + 0.423162 L-Valine + 0.000341 Zinc => 53.95 ADP + 53.95 H+ + 53.9457 Phosphate + 0.773903 Diphosphate